One subsystem of Model Exported from COBRA Toolbox (emilpaulitz/PCM), a genome-scale metabolic model of an organism or community that the file does not name: 22 reactions and 16 genes.

- Adenosine 5-triphosphate + Aspartate => Adenosine 5-diphosphate + Aspartyl-4-phosphate in the chloroplast. ATP:L-aspartate 4-phosphotransferase (EC 2.7.2.4), encoded by AXG93_3415s1120.
- NADP+ + Orthophosphate + Aspartate 4-semialdehyde <=> NADPH + H+, proton + Aspartyl-4-phosphate in the chloroplast. L-Aspartate-4-semialdehyde:NADP+ oxidoreductase (phosphorylating) (EC 1.2.1.11), no gene assigned.
- alpha-Ketoglutarate, 2-Oxoglutarate + H+, proton + Cysteine <=> Glutamate + Mercaptopyruvate in the chloroplast. L-Cysteine:2-oxoglutarate aminotransferase (EC 2.6.1.1), encoded by lcl_LVLJ01001380.1_prot_OAE29901.1_17047.
- alpha-Ketoglutarate, 2-Oxoglutarate + H+, proton + L-Cysteate <=> Glutamate + 3-Sulfopyruvate in the chloroplast. L-cysteate:2-oxoglutarate aminotransferase (EC 2.6.1.1), encoded by lcl_LVLJ01001380.1_prot_OAE29901.1_17047.
- alpha-Ketoglutarate, 2-Oxoglutarate + H+, proton + 3-Sulfino-L-alanine <=> Glutamate + 3-Sulfinylpyruvate in the chloroplast. 3-sulfino-L-alanine:2-oxoglutarate aminotransferase (EC 2.6.1.1), encoded by lcl_LVLJ01001380.1_prot_OAE29901.1_17047.
- alpha-Ketoglutarate, 2-Oxoglutarate + H+, proton + Cysteine <=> Glutamate + Mercaptopyruvate in the chloroplast. L-cysteine:2-oxoglutarate aminotransferase (EC 2.6.1.1), encoded by lcl_LVLJ01001380.1_prot_OAE29901.1_17047.
- NAD+ + 3-Phosphoglycerate <=> NADH + H+, proton + 3-Phosphohydroxypyruvate in the chloroplast. 3-Phospho-D-glycerate:NAD+ 2-oxidoreductase (EC 1.1.1.95), encoded by AXG93_1333s1150.
- NADP+ + Homoserine <=> NADPH + H+, proton + Aspartate 4-semialdehyde in the chloroplast. L-homoserine:NADP+ oxidoreductase (EC 1.1.1.3), no gene assigned.
- Homoserine + Succinyl-CoA <=> CoA + 4 H+, proton + O-Succinyl-L-homoserine in the chloroplast. succinyl-CoA:L-homoserine O-succinyltransferase (EC 2.3.1.46), encoded by unknown gene.
- Adenosine 5-triphosphate + H+, proton + 5-Methylthio-D-ribose => Adenosine 5-diphosphate + S-Methyl-5-thio-D-ribose 1-phosphate in the chloroplast. ATP:S5-methyl-5-thio-D-ribose 1-phosphotransferase (EC 2.7.1.100), encoded by Potri.009G094800 or Potri.001G299700. Evidence and GPR from Uniprot or BRENDA
- [FA0705] CoA 2:0 [Acetyl coenzyme A] + Serine => CoA + O-Acetyl-L-serine in the chloroplast. acetyl-CoA:L-serine O-acetyltransferase (EC 2.3.1.30), encoded by AXG93_1877s1020.
- Hydrosulfide + O-Acetyl-L-serine => Acetate + Cysteine in the chloroplast. O3-acetyl-L-serine:hydrogen-sulfide 2-amino-2-carboxyethyltransferase; (EC 2.5.1.47), no gene assigned.
- Cysteine + O-Phosphohomoserine => Orthophosphate + Cystathionine in the chloroplast. CTH synthase (EC 2.5.1.48), no gene assigned.
- H2O, water + Cystathionine => Ammonia + Pyruvate + Homocysteine in the chloroplast. L-cystathionine L-homocysteine-lyase (deaminating; pyruvate-forming) (EC 4.4.1.13), no gene assigned.
- Homocysteine + 5-Methyltetrahydropteroyltri-L-glutamate => L-Methionine + Tetrahydropteroyltri-L-glutamate in the chloroplast. 5-Methyltetrahydropteroyltri-L-glutamate:L-homocysteine S-methyltransferase (EC 2.1.1.14), no gene assigned.
- Cysteine => D-Cysteine in the chloroplast. cysteine racemase (EC 5.1.1.10), encoded by unknown gene. Evidence and GPR from Uniprot or BRENDA
- Adenosine 5-triphosphate + Homoserine => Adenosine 5-diphosphate + H+, proton + O-Phosphohomoserine in the chloroplast. H-Ser kinase (EC 2.7.1.39), encoded by AXG93_900s1080. KEGG R01771.
- S-Methyl-5-thio-D-ribulose 1-phosphate => H2O, water + 2,3-Diketo-5-methylthiopentyl-1-phosphate in the chloroplast. S-methyl-5-thio-D-ribulose-1-phosphate hydro-lyase (EC 4.2.1.109), encoded by KAF6260595.1 or KAF8058093.1. Evidence and GPR from Uniprot or BRENDA
- H2O, water + 5'-Methylthioadenosine => Adenine + 5-Methylthio-D-ribose in the chloroplast. methylthioadenosine methylthioribohydrolase (EC 3.2.2.16, 3.2.2.9), encoded by Potri.004G167200 or Potri.019G050200. Evidence and GPR from Uniprot or BRENDA
- H2O, water + 2-Hydroxy-3-keto-5-methylthiopentenyl-1-phosphate => Orthophosphate + 2 H+, proton + 1,2-Dihydroxy-5-(methylthio)pent-1-en-3-one in the chloroplast. 2-hydroxy-5-(methylthio)-3-oxopent-1-enyl phosphate phosphohydrolase (EC 3.1.3.77, 3.1.3.87), encoded by Potri.011G118132 or Potri.011G118066 or Potri.001G399000. Evidence and GPR from Uniprot or BRENDA
- H2O, water + Adenosylhomocysteine => Homocysteine + Adenosine in the chloroplast. S-adenosyl-L-homocysteine hydrolase (EC 3.13.2.1), encoded by Potri.001G320500 or Potri.017G059400. Evidence and GPR from Uniprot or BRENDA
- 2,3-Diketo-5-methylthiopentyl-1-phosphate => 2-Hydroxy-3-keto-5-methylthiopentenyl-1-phosphate in the chloroplast. 2,3-diketo-5-methylthiopentyl-1-phosphate keto---enol-isomerase (EC 3.1.3.77, 5.3.2.5), encoded by Potri.011G118132 or Potri.011G118066 or Potri.001G399000. Evidence and GPR from Uniprot or BRENDA

Genes: AXG93_3415s1120, AXG93_1877s1020, lcl_LVLJ01001380.1_prot_OAE29901.1_17047, AXG93_1333s1150, AXG93_900s1080, KAF6260595.1, KAF8058093.1, Potri.004G167200, Potri.019G050200, Potri.011G118132, Potri.011G118066, Potri.001G399000, Potri.009G094800, Potri.001G299700, Potri.001G320500, Potri.017G059400

Subsystem: Cysteine and methionine metabolism